Lactobacillus delbrueckii subsp. bulgaricus strain ND04 (Tjmoutinho/Lactobacillus): Naphthalene degradation
Organism: Lactobacillus delbrueckii subsp. bulgaricus
7 reactions and 5 genes.
The model file names no subsystems; reactions are grouped by the subsystem or pathway that their identifiers have in BiGG, VMH, KEGG or MetaCyc, so a group may be only a fragment of its pathway.

reaction | equation | compartment | EC | gene rule | PMID
rxn04723_c: rxn04723 | H2O + NAD + 3-Methylsalicylaldehyde ⇌ NADH + 2 H+ + 3-Methylsalicylate | cytosol | 1.2.1.- | 1585_._25_._peg_._1782 | -
rxn04736_c: (2-naphthyl)methanol:NAD+ oxidoreductase | NAD + (2-Naphthyl)methanol ⇌ NADH + H+ + 2-Naphthaldehyde | cytosol | 1.1.1.1 | 1585_._25_._peg_._1473 or 1585_._25_._peg_._206 or 1585_._25_._peg_._207 or 1585_._25_._peg_._208 | -
rxn04737_c: rxn04737 | H2O + NAD + 2-Naphthaldehyde ⇌ NADH + 2 H+ + 2-Naphthoic acid | cytosol | 1.2.1.- | 1585_._25_._peg_._1782 | -
rxn02107_c: salicylaldehyde:NAD+ oxidoreductase | H2O + NAD + Salicylaldehyde ⇌ NADH + 2 H+ + SALC | cytosol | 1.2.1.-, 1.2.1.65 | 1585_._25_._peg_._1782 | -
rxn04726_c: 1-hydroxymethylnaphthalene:NAD+ oxidoreductase | NAD + 1-Naphthalenemethanol ⇌ NADH + H+ + 1-Naphthaldehyde | cytosol | 1.1.1.1 | 1585_._25_._peg_._1473 or 1585_._25_._peg_._206 or 1585_._25_._peg_._207 or 1585_._25_._peg_._208 | -
rxn04727_c: rxn04727 | H2O + NAD + 1-Naphthaldehyde ⇌ NADH + 2 H+ + 1-Naphthoic acid | cytosol | 1.2.1.- | 1585_._25_._peg_._1782 | -
rxn04744_c: rxn04744 | H2O + NAD + 4-Hydroxymethylsalicylaldehyde ⇌ NADH + 2 H+ + 4-Hydroxymethylsalicylate | cytosol | 1.2.1.- | 1585_._25_._peg_._1782 | -

Genes: 1585_._25_._peg_._1782, 1585_._25_._peg_._1473, 1585_._25_._peg_._206, 1585_._25_._peg_._207, 1585_._25_._peg_._208